One subsystem of JB_bin_5_pep (JianfengLiu1/Biohydrogen_GEMs_iMeta), a genome-scale metabolic model of an organism or community that the file does not name: 10 reactions and 7 genes.
The model file names no subsystems; reactions are grouped by the subsystem or pathway that their identifiers have in BiGG, VMH, KEGG or MetaCyc, so a group may be only a fragment of its pathway.

reaction | equation | compartment | EC | gene rule | PMID
Aspartate-semialdehyde dehydrogenase | L-Aspartate 4-semialdehyde + NADP+ + Phosphate <=> 4-Phospho-L-aspartate + H+ + NADPH | cytosol | 1.2.1.11 | JB_bin_5_GM000945 | -
Aspartate kinase | L-Aspartate + ATP <=> 4-Phospho-L-aspartate + ADP | cytosol | 2.7.2.4 | JB_bin_5_GM000838 | -
Dihydrodipicolinate synthase | L-Aspartate 4-semialdehyde + Pyruvate => 2,3-Dihydrodipicolinate + 2 H2O + H+ | cytosol | - | JB_bin_5_GM001088 | -
Dihydrodipicolinate reductase (NADPH) | 2,3-Dihydrodipicolinate + H+ + NADPH => NADP+ + 2,3,4,5-Tetrahydrodipicolinate | cytosol | 1.3.1.26 | JB_bin_5_GM000140 | -
Tetrahydrodipicolinate succinylase | H2O + Succinyl-CoA + 2,3,4,5-Tetrahydrodipicolinate => CoA + N-Succinyl-2-L-amino-6-oxoheptanedioate | cytosol | 2.3.1.117 | - | -
Succinyldiaminopimelate transaminase | 2-Oxoglutarate + N-Succinyl-LL-2,6-diaminoheptanedioate <=> L-Glutamate + N-Succinyl-2-L-amino-6-oxoheptanedioate | cytosol | 2.6.1.17 | JB_bin_5_GM000577 | -
Succinyl-diaminopimelate desuccinylase | H2O + N-Succinyl-LL-2,6-diaminoheptanedioate => LL-2,6-Diaminoheptanedioate + Succinate | cytosol | 3.5.1.18 | - | -
Diaminopimelate epimerase | LL-2,6-Diaminoheptanedioate <=> Meso-2,6-Diaminoheptanedioate | cytosol | 5.1.1.7 | - | -
Diaminopimelate decarboxylase | Meso-2,6-Diaminoheptanedioate + H+ => CO2 + L-Lysine | cytosol | 4.1.1.20 | JB_bin_5_GM000837 | -
Threonine synthase | H2O + O-Phospho-L-homoserine => Phosphate + L-Threonine | cytosol | 4.2.3.1 | JB_bin_5_GM000876 | -

Subsystem: Threonine and Lysine Metabolism